ROS detoxification in Escherichia coli P0301867 13
Subsystem of AGORA2 Escherichia coli P0301867 13, a genome-scale metabolic model of Escherichia coli P0301867 13, version 2.01. It holds 3 reactions and 7 genes.

1. Superoxide Dismutase (SPODM), EC 1.15.1.1
   2 H+ + 2 superoxide -> Hydrogen peroxide + O2  (cytosol)
   Genes: ECP030186713_RS22370 or ECP030186713_RS09715 or ECP030186713_RS09665

2. hydrogen peroxide reductase (thioredoxin) (THIORDXi), EC 1.11.1.7
   Hydrogen peroxide + Reduced thioredoxin -> 2 H2O + Oxidized thioredoxin  (cytosol)
   Genes: ECP030186713_RS21725 or ECP030186713_RS17085

3. Hydrogen-Peroxide:Hydrogen-Peroxide Oxidoreductase Ec:1.11.1.6 (r0010)
   2 Hydrogen peroxide -> 2 H2O + O2  (cytosol)
   Genes: ECP030186713_RS22785 or ECP030186713_RS10110